One subsystem of 504 (emmaatlls/git_repository_emma), a genome-scale metabolic model of an organism or community that the file does not name: 3 reactions and 4 genes.
The model file names no subsystems; reactions are grouped by the subsystem or pathway that their identifiers have in BiGG, VMH, KEGG or MetaCyc, so a group may be only a fragment of its pathway.

- FMN C17H19N4O9P + H2O → Phosphate + Riboflavin C17H20N4O6 in the cytosol. Acid phosphatase (FMN) (EC 3.1.3.102, 3.1.3.2), encoded by BJFLDI_02013 or BJFLDI_05810.
- GTP + 3 H2O → 2 5 Diamino 6 hydroxy 4 5 phosphoribosylamino pyrimidine + Formate + 2 H+ + Diphosphate in the cytosol. GTP cyclohydrolase II, encoded by BJFLDI_04477.
- 2 5 Diamino 6 hydroxy 4 5 phosphoribosylamino pyrimidine + H2O + H+ → 5-Amino-6-(5'-phosphoribosylamino)uracil + Ammonium in the cytosol. Diaminohydroxyphosphoribosylaminopyrimidine deaminase, encoded by BJFLDI_00790.

Subsystem: Riboflavin metabolism